Pyrimidine metabolism in an organism or community that the file does not name
Subsystem of NT5037 (franciscozorrilla/melanie_screen_GEMs), a genome-scale metabolic model of an organism or community that the file does not name. It holds 6 reactions and 5 genes.
The model file names no subsystems; reactions are grouped by the subsystem or pathway that their identifiers have in BiGG, VMH, KEGG or MetaCyc, so a group may be only a fragment of its pathway.

- DCMP + H+ + H2O <-> DUMP + Ammonium in the cytosol. DCMP deaminase (EC 3.5.4.12), encoded by NC_014376_1_346.
- DUMP + H+ + 5,10-Methylenetetrahydrofolate + Nicotinamide adenine dinucleotide phosphate - reduced -> DTMP + Nicotinamide adenine dinucleotide phosphate + 5,6,7,8-Tetrahydrofolate in the cytosol. Thymidylate synthase (FAD dependent) (EC 2.1.1.148), no gene assigned.
- CTP + H+ + H2O -> Ammonium + UTP in the cytosol. DCTP deaminase (EC 3.5.4.13), encoded by NC_014376_1_2608.
- Cytosine + Alpha-D-Ribose 1-phosphate -> Cytidine + Phosphate in the cytosol. Pyrimidine-nucleoside phosphorylase (cytosine) (EC 2.4.2.2), encoded by NC_014376_1_1074.
- Cytidine + ITP -> CMP + H+ + IDP in the cytosol. ITP:cytidine 5'-phosphotransferase (EC 2.7.1.48), encoded by NC_014376_1_1942.
- ITP + Uridine -> H+ + IDP + UMP in the cytosol. Uridine kinase (ITP:Uridine) (EC 2.7.1.48), encoded by NC_014376_1_1942 or NC_014376_1_2168.